Phosphate metabolism|Glycerolipid and Glycerophospholipid Metabolism in Bacteria in an organism or community that the file does not name
Subsystem of AAA028K15Balanced (celawson87/reverseEcology), a genome-scale metabolic model of an organism or community that the file does not name. It holds 16 reactions and 1 gene.

reaction | equation | compartment | EC | gene rule | PMID
rxn10215: anteisoheptadecanoyl-1-acylglycerol-3-phosphate O-acyltransferase | 1-anteisoheptadecanoyl-sn-glycerol 3-phosphate + fa12coa → 1,2-dianteisoheptadecanoyl-sn-glycerol 3-phosphate + CoA | cytoplasm | 2.3.1.51 | AAA028K15_AnnotatedGenome.CDS.800 | -
rxn10219: isohexadecanoyl-1-acylglycerol-3-phosphate O-acyltransferase | 1-isohexadecanoyl-sn-glycerol 3-phosphate + fa6coa → CoA + 1,2-diisohexadecanoyl-sn-glycerol 3-phosphate | cytoplasm | 2.3.1.51 | AAA028K15_AnnotatedGenome.CDS.800 | -
rxn08089: 1-octadec-7-enoyl-sn-glycerol 3-phosphate O-acyltransferase (n-C18:1) | 1-octadec-11-enoyl-sn-glycerol 3-phosphate + Octadecenoyl-ACP → ACP + 1,2-dioctadec-11-enoyl-sn-glycerol 3-phosphate | cytoplasm | 2.3.1.51 | AAA028K15_AnnotatedGenome.CDS.800 | -
rxn10212: myristoyl-1-acylglycerol-3-phosphate O-acyltransferase | 1-tetradecanoyl-sn-glycerol 3-phosphate + Myristoyl-CoA → CoA + 1,2-ditetradecanoyl-sn-glycerol 3-phosphate | cytoplasm | 2.3.1.51 | AAA028K15_AnnotatedGenome.CDS.800 | -
rxn08083: 1-tetradecanoyl-sn-glycerol 3-phosphate O-acyltransferase (n-C12:0) | 1-dodecanoyl-sn-glycerol 3-phosphate + Dodecanoyl-ACP → ACP + 1,2-didodecanoyl-sn-glycerol 3-phosphate | cytoplasm | 2.3.1.51 | AAA028K15_AnnotatedGenome.CDS.800 | -
rxn10214: isoheptadecanoyl-1-acylglycerol-3-phosphate O-acyltransferase | fa11coa + 1-isoheptadecanoyl-sn-glycerol 3-phosphate → CoA + 1,2-diisoheptadecanoyl-sn-glycerol 3-phosphate | cytoplasm | 2.3.1.51 | AAA028K15_AnnotatedGenome.CDS.800 | -
rxn10211: palmitoyl-1-acylglycerol-3-phosphate O-acyltransferase | Palmitoyl-CoA + 1-hexadecanoyl-sn-glycerol 3-phosphate → CoA + 1,2-dihexadecanoyl-sn-glycerol 3-phosphate | cytoplasm | 2.3.1.51 | AAA028K15_AnnotatedGenome.CDS.800 | -
rxn10218: anteisopentadecanoyl-1-acylglycerol-3-phosphate O-acyltransferase | fa4coa + 1-anteisopentadecanoyl-sn-glycerol 3-phosphate → CoA + 1,2-dianteisopentadecanoyl-sn-glycerol 3-phosphate | cytoplasm | 2.3.1.51 | AAA028K15_AnnotatedGenome.CDS.800 | -
rxn08086: 1-hexadecanoyl-sn-glycerol 3-phosphate O-acyltransferase (n-C16:0) | 1-hexadecanoyl-sn-glycerol 3-phosphate + Palmitoyl-ACP → ACP + 1,2-dihexadecanoyl-sn-glycerol 3-phosphate | cytoplasm | 2.3.1.51 | AAA028K15_AnnotatedGenome.CDS.800 | -
rxn10217: isopentadecanoyl-1-acylglycerol-3-phosphate O-acyltransferase | fa3coa + 1-isopentadecanoyl-sn-glycerol 3-phosphate → CoA + 1,2-diisopentadecanoyl-sn-glycerol 3-phosphate | cytoplasm | 2.3.1.51 | AAA028K15_AnnotatedGenome.CDS.800 | -
rxn08087: 1-hexadec-7-enoyl-sn-glycerol 3-phosphate O-acyltransferase (n-C16:1) | Hexadecenoyl-ACP + 1-hexadec-9-enoyl-sn-glycerol 3-phosphate → ACP + 1,2-dihexadec-9-enoyl-sn-glycerol 3-phosphate | cytoplasm | 2.3.1.51 | AAA028K15_AnnotatedGenome.CDS.800 | -
rxn08088: 1-octadecanoyl-sn-glycerol 3-phosphate O-acyltransferase (n-C18:0) | Octadecanoyl-ACP + 1-octadecanoyl-sn-glycerol 3-phosphate → ACP + 1,2-dioctadecanoyl-sn-glycerol 3-phosphate | cytoplasm | 2.3.1.51 | AAA028K15_AnnotatedGenome.CDS.800 | -
rxn08085: 1-tetradec-7-enoyl-sn-glycerol 3-phosphate O-acyltransferase (n-C14:1) | Tetradecenoyl-ACP + 1-tetradec-7-enoyl-sn-glycerol 3-phosphate → ACP + 1,2-ditetradec-7-enoyl-sn-glycerol 3-phosphate | cytoplasm | 2.3.1.51 | AAA028K15_AnnotatedGenome.CDS.800 | -
rxn10216: isotetradecanoyl-1-acylglycerol-3-phosphate O-acyltransferase | fa1coa + 1-isotetradecanoyl-sn-glycerol 3-phosphate → CoA + 1,2-diisotetradecanoyl-sn-glycerol 3-phosphate | cytoplasm | 2.3.1.51 | AAA028K15_AnnotatedGenome.CDS.800 | -
rxn08084: 1-tetradecanoyl-sn-glycerol 3-phosphate O-acyltransferase (n-C14:0) | 1-tetradecanoyl-sn-glycerol 3-phosphate + Myristoyl-ACP → ACP + 1,2-ditetradecanoyl-sn-glycerol 3-phosphate | cytoplasm | 2.3.1.51 | AAA028K15_AnnotatedGenome.CDS.800 | -
rxn10213: stearoyl-1-acylglycerol-3-phosphate O-acyltransferase | 1-octadecanoyl-sn-glycerol 3-phosphate + strcoa → CoA + 1,2-dioctadecanoyl-sn-glycerol 3-phosphate | cytoplasm | 2.3.1.51 | AAA028K15_AnnotatedGenome.CDS.800 | -